Reactions with no subsystem in Escherichia coli KTE189
Subsystem of AGORA2 Escherichia coli KTE189, a genome-scale metabolic model of Escherichia coli KTE189, version 2.01. It holds 41 reactions and 21 genes.

1. ATP synthase (four protons for one ATP), periplasmatic (ATPS4pp)
   ADP [cytosol] + 4 proton [periplasm] + hydrogenphosphate [cytosol] => ATP [cytosol] + Water [cytosol] + 3 proton [cytosol]

2. cytochrome oxidase bd (ubiquinol-8: 2 protons), periplasmatic (CYTBDpp)
   2 proton [cytosol] + 0.5 O2 [cytosol] + Ubiquinol-8 [cytosol] => Water [cytosol] + 2 proton [periplasm] + Ubiquinone-8 [cytosol]

3. formate dehydrogenase (quinone-8: 2 protons), periplasmatic (FDH2pp)
   Formate [cytosol] + 3 proton [cytosol] + Ubiquinone-8 [cytosol] => Carbon dioxide [cytosol] + 2 proton [periplasm] + Ubiquinol-8 [cytosol]

4. FMNH2-dependent monooxygenase (FDMO), EC 1.14.14.5
   Reduced FMN + Isethionic acid + O2 => FMN + glycolaldehyde + Water + proton + Sulfite  (cytosol)
   Genes: A13O_RS14675 or WP_000055976.1

5. FMNH2-dependent monooxygenase (methanesulfonate) (FDMO2), EC 1.14.14.34, 1.14.14.5, 1.14.14.
   Reduced FMN + methanesulfonate + O2 => formaldehyde + FMN + Water + proton + Sulfite  (cytosol)
   Genes: A13O_RS14675 or WP_000055976.1

6. FMNH2-dependent monooxygenase (ethanesulfonate) (FDMO3)
   ethanesulfonate + Reduced FMN + O2 => Acetaldehyde + FMN + Water + proton + Sulfite  (cytosol)
   Genes: A13O_RS14675 or WP_000055976.1

7. FMNH2-dependent monooxygenase (butanesulfonate) (FDMO4), EC 1.14.14.5
   butanesulfonate + Reduced FMN + O2 => Butanal + FMN + Water + proton + Sulfite  (cytosol)
   Genes: A13O_RS14675 or WP_000055976.1

8. FMN-dependent monooxygenase (hexanesulfonate) (FDMO5)
   Reduced FMN + hexanesulfonate + O2 => FMN + Water + proton + hexanal + Sulfite  (cytosol)
   Genes: WP_000055976.1 or A13O_RS14675

9. FMNH2-dependent monooxygenase (sulfoacetate) (FDMO6)
   Reduced FMN + O2 + sulfoacetate => FMN + glyoxylate + Water + proton + Sulfite  (cytosol)
   Genes: WP_000055976.1 or A13O_RS14675

10. Fe2 NAD oxidoreductase (FE2DH)
   2 Fe2+ + proton + Nicotinamide adenine dinucleotide <=> 2 Fe3+ + Nicotinamide adenine dinucleotide - reduced  (cytosol)
   Genes: A13O_RS15555

11. bio1
   0.0030965 10-Formyltetrahydrofolate + 0.0030965 2-Demethylmenaquinone 8 + 0.0030965 5-Methyltetrahydrofolate + 0.0030965 acyl carrier protein + 0.025011 Peptidoglycan polymer (n subunits) + 0.0030965 Adenosylcobalamin + 0.42793 L-alanine + 0.0030965 S-Adenosyl-L-methionine + 0.2467 L-arginine + 0.20083 L-asparagine + 0.20083 L-aspartate + 40.1102 ATP + 0.0030965 calcium(2+) + 0.0030965 Chloride + 0.010648 cardiolipin (tetraoctadecanoyl, n-C18:0) + 0.010648 cardiolipin (14-methyl-hexadecanoyl, anteiso-C17) + 0.010648 cardiolipin (15-methyl-hexadecanoyl, iso-C17) + 0.0030965 Coenzyme A + 0.0030965 Co2+ + 0.025011 core oligosaccharide lipid A + 0.084104 CTP + 0.0030965 Cu2+ + 0.076147 L-cysteine + 0.015636 dATP + 0.016405 dCTP + 0.016405 dGTP + DNA replication + 0.02504 dTDP-L-rhamnose + 0.015636 dTTP + 0.0030965 Flavin adenine dinucleotide oxidized + 0.0030965 Fe2+ + 0.0030965 Fe3+ + 0.21909 L-glutamine + 0.21909 L-glutamate + 0.50987 Glycine + 0.0030965 Reduced glutathione + 0.13541 GTP + 35.5403 Water + 0.079264 L-histidine + 0.2418 L-isoleucine + 0.0030965 potassium + 0.02504 KDO(2)-lipid IV(A) with laurate + 0.37539 L-leucine + 0.28544 L-lysine + 0.1278 L-methionine + 0.0030965 magnesium + 0.0030965 Mn2+ + 0.0030965 Menaquinone 8 + 0.0030965 Nicotinamide adenine dinucleotide + 0.0030965 Nicotinamide adenine dinucleotide phosphate + 0.010648 phosphatidylethanolamine (dioctadecanoyl, n-C18:0) + 0.010648 Phosphatidylethanolamine (14-methyl-hexadecanoyl, anteiso-C17) + 0.010648 Phosphatidylethanolamine (15-methyl-hexadecanoyl, iso-C17) + 0.010648 Phosphatidylglycerol (dioctadecanoyl, n-C18:0) + 0.010648 Phosphatidylglycerol (14-methyl-hexadecanoyl, anteiso-C17) + 0.010648 Phosphatidylglycerol (15-methyl-hexadecanoyl, iso-C17) + 0.15452 L-phenylalanine + 0.0030965 Protoheme + 0.18435 L-proline + Protein biosynthesis + 0.0030965 Putrescine + 0.0030965 Pyridoxal 5-phosphate + 0.0030965 Ubiquinone-8 + 0.0030965 Riboflavin + RNA transcription + 0.17946 L-serine + 0.0030965 Siroheme + 0.0030965 sulfate + 0.0030965 Spermidine + 0.0030965 5,6,7,8-Tetrahydrofolate + 0.0030965 Thiamine diphosphate + 0.21107 L-threonine + 0.047202 L-tryptophan + 0.12068 L-tyrosine + 0.025011 Undecaprenyl diphosphate + 0.090832 UTP + 0.35223 L-valine + 0.0030965 Zinc => 0.025011 Peptidoglycan polymer (n-1 subunits) + 40 ADP + 0.0030965 apoprotein + Produced biomass + 0.0030965 Cobinamide + 0.0030965 5,6-Dimethylbenzimidazole + 40 proton + 39.9969 hydrogenphosphate + 0.4846 Diphosphate  (cytosol)

12. flavin reductase (NAD) (FLVRx), EC 1.5.1.36, 1.5.1.41
   proton + Nicotinamide adenine dinucleotide - reduced + Riboflavin => Nicotinamide adenine dinucleotide + Reduced riboflavin  (cytosol)
   Genes: A13O_RS16970

13. frdo (FRDO), EC 1.18.1.2
   Reduced ferredoxin + Nicotinamide adenine dinucleotide phosphate => Oxidized ferredoxin + proton + Nicotinamide adenine dinucleotide phosphate - reduced  (cytosol)
   Genes: A13O_RS20650 or WP_000796343.1

14. hydrogen:ferredoxin oxidoreductase (HYD4), EC 1.12.7.2
   Reduced ferredoxin => Oxidized ferredoxin + Hydrogen  (cytosol)

15. hydrogenase (ubiquinone-8: 2 protons), periplasmatic (HYD1pp)
   Hydrogen [cytosol] + 2 proton [cytosol] + Ubiquinone-8 [cytosol] => 2 proton [periplasm] + Ubiquinol-8 [cytosol]

16. Hydrogenase (menaquinone8: 2 protons), periplasmatic (HYD2pp)
   Hydrogen [cytosol] + 2 proton [cytosol] + Menaquinone 8 [cytosol] => 2 proton [periplasm] + Menaquinol 8 [cytosol]

17. Cytochrome oxidase, proton pump (Menaquinol), periplasmatic (CYOmqpp)
   4 proton [cytosol] + Menaquinol 8 [cytosol] + 0.5 O2 [cytosol] => Water [cytosol] + 4 proton [periplasm] + Menaquinone 8 [cytosol]

18. NADH dehydrogenase (menaquinone-8 & 0 protons) (NADH10), EC 1.6.5.3
   proton + Menaquinone 8 + Nicotinamide adenine dinucleotide - reduced => Menaquinol 8 + Nicotinamide adenine dinucleotide  (cytosol)
   Genes: A13O_RS13400 or WP_001295966.1_A or A13O_RS13435 or WP_001295966.1_B

19. cytochrome oxidase bd (menaquinol-8: 2 protons), periplasmatic (CYTBD2pp)
   2 proton [cytosol] + Menaquinol 8 [cytosol] + 0.5 O2 [cytosol] => Water [cytosol] + 2 proton [periplasm] + Menaquinone 8 [cytosol]

20. Dimethyl sulfoxide reductase (Menaquinol 8) (DMSOR1), EC 1.8.5.3
   Dimethyl sulfoxide + Menaquinol 8 => Dimethyl sulfide + Water + Menaquinone 8  (cytosol)
   Genes: A13O_RS14950 and A13O_RS14945 and A13O_RS14955

21. Dimethyl sulfoxide reductase (Menaquinol), periplasmatic (DMSORmqpp)
   Dimethyl sulfoxide [periplasm] + Menaquinol 8 [cytosol] => Dimethyl sulfide [periplasm] + Water [periplasm] + Menaquinone 8 [cytosol]

22. Ammonia-forming cytochrome c nitrite reductase, periplasmic (Menaquinol), periplasmatic (NO2rPmqpp)
   2 proton [periplasm] + 3 Menaquinol 8 [cytosol] + Nitrite [periplasm] => 2 Water [periplasm] + 3 Menaquinone 8 [cytosol] + Ammonium [periplasm]

23. Nitrate reductase (Menaquinol-8), periplasmatic (NO3R2pp)
   2 proton [cytosol] + Menaquinol 8 [cytosol] + Nitrate [cytosol] => Water [cytosol] + 2 proton [periplasm] + Menaquinone 8 [cytosol] + Nitrite [cytosol]

24. nitrite Reductase (NADH) (NTRIR2x), EC 1.7.1.15
   5 proton + 3 Nicotinamide adenine dinucleotide - reduced + Nitrite => 2 Water + 3 Nicotinamide adenine dinucleotide + Ammonium  (cytosol)
   Genes: 1181735.3.3838_50.peg

25. Nitrite reductase (NADP) (NTRIR2y), EC 1.7.1.4
   5 proton + 3 Nicotinamide adenine dinucleotide phosphate - reduced + Nitrite => 2 Water + 3 Nicotinamide adenine dinucleotide phosphate + Ammonium  (cytosol)
   Genes: 1181735.3.3838_50.peg

26. Cytochrome c nitrite reductase (NTRIR5), EC 1.7.2.2
   6 Ferricytochrome c + 2 Water + Ammonium <=> 6 Ferrocytochrome C + 8 proton + Nitrite  (cytosol)
   Genes: A13O_RS19780 or A13O_RS25705

27. Respiratory nitrate reductase, periplasmic (Menaquinol), periplasmatic (NO3rPmqpp)
   Menaquinol 8 [cytosol] + Nitrate [periplasm] => Water [periplasm] + Menaquinone 8 [cytosol] + Nitrite [periplasm]

28. Ammonia-forming cytochrome c nitrite reductase, periplasmic (Ubiquinol), periplasmatic (NO2rPuqpp)
   2 proton [periplasm] + Nitrite [periplasm] + 3 Ubiquinol-8 [cytosol] => 2 Water [periplasm] + Ammonium [periplasm] + 3 Ubiquinone-8 [cytosol]

29. Trimethylamine N-oxide reductase (menaquinol 8) (TMAOR1), EC 1.6.6.9
   proton + Menaquinol 8 + Trimethylamine N-oxide => Water + Menaquinone 8 + trimethylamine  (cytosol)
   Genes: A13O_RS14950 and A13O_RS14945 and A13O_RS14955

30. Trimethylamine N-oxide reductase menaquinol 8 (extracellular) irreversible, periplasmatic (TMAOR1epp)
   proton [periplasm] + Menaquinol 8 [cytosol] + Trimethylamine N-oxide [periplasm] => Water [periplasm] + Menaquinone 8 [cytosol] + trimethylamine [periplasm]

31. Trimethylamine N-oxide reductase demethylmenaquinol 8 (extracellular), periplasmatic (TMAOR2epp)
   2-Demethylmenaquinol 8 [cytosol] + proton [periplasm] + Trimethylamine N-oxide [periplasm] <=> 2-Demethylmenaquinone 8 [cytosol] + Water [periplasm] + trimethylamine [periplasm]

32. Hydrogenase (Demethylmenaquinone-8: 2 protons) (HYD3), EC 1.12.99.6
   2-Demethylmenaquinone 8 + Hydrogen => 2-Demethylmenaquinol 8  (cytosol)
   Genes: (A13O_RS14520 or A13O_RS04040) and (A13O_RS04025 or A13O_RS14525)

33. Dimethyl sulfoxide reductase (Demethylmenaquinol 8) (DMSOR2), EC 1.8.5.3
   2-Demethylmenaquinol 8 + Dimethyl sulfoxide => 2-Demethylmenaquinone 8 + Dimethyl sulfide + Water  (cytosol)
   Genes: A13O_RS14945 and A13O_RS14950 and A13O_RS14955

34. NADH dehydrogenase (demethylmenaquinone-8 & 0 protons) (NADH9), EC 1.6.5.3
   2-Demethylmenaquinone 8 + proton + Nicotinamide adenine dinucleotide - reduced => 2-Demethylmenaquinol 8 + Nicotinamide adenine dinucleotide  (cytosol)
   Genes: A13O_RS13400 or WP_001295966.1_A or A13O_RS13435 or WP_001295966.1_B

35. Dimethyl sulfoxide reductase (2-demethylmenaquinone), periplasmatic (DMSORdmqpp)
   2-Demethylmenaquinol 8 [cytosol] + Dimethyl sulfoxide [periplasm] => 2-Demethylmenaquinone 8 [cytosol] + Dimethyl sulfide [periplasm] + Water [periplasm]

36. Trimethylamine N-oxide reductase (demethylmenaquinol 8) (TMAOR2), EC 1.6.6.9
   2-Demethylmenaquinol 8 + proton + Trimethylamine N-oxide => 2-Demethylmenaquinone 8 + Water + trimethylamine  (cytosol)
   Genes: A13O_RS14945 and A13O_RS14950 and A13O_RS14955

37. NADH dehydrogenase (ubiquinone-8 ) (NADH5), EC 1.6.5.3
   proton + Nicotinamide adenine dinucleotide - reduced + Ubiquinone-8 => Nicotinamide adenine dinucleotide + Ubiquinol-8  (cytosol)
   Genes: WP_001295966.1_B or A13O_RS13400 or WP_001295966.1_A or A13O_RS13435

38. NADH dehydrogenase (ubiquinone-8 & 3.5 protons), periplasmatic (NADH6pp)
   4.5 proton [cytosol] + Nicotinamide adenine dinucleotide - reduced [cytosol] + Ubiquinone-8 [cytosol] => 3.5 proton [periplasm] + Nicotinamide adenine dinucleotide [cytosol] + Ubiquinol-8 [cytosol]

39. Nitrate reductase (Ubiquinol-8), periplasmatic (NO3R1pp)
   2 proton [cytosol] + Nitrate [cytosol] + Ubiquinol-8 [cytosol] => Water [cytosol] + 2 proton [periplasm] + Nitrite [cytosol] + Ubiquinone-8 [cytosol]

40. Respiratory nitrate reductase, periplasmic (Ubiquinol), periplasmatic (NO3rPuqpp)
   Nitrate [periplasm] + Ubiquinol-8 [cytosol] => Water [periplasm] + Nitrite [periplasm] + Ubiquinone-8 [cytosol]

41. sn-glycerol 3-phosphate:quinone oxidoreductase (SNG3PQOR)
   Glycerol 3-phosphate + Chinone <=> Dihydroxyacetone phosphate + Hydroquinone  (cytosol)
   Genes: WP_000448159.1